BL7 (wtscott31/megasphaera-mjr8396c-gem): putrescine degradation I
Organism: an organism or community that the file does not name
3 reactions and 2 genes.

- 2 H+ + NADH + beta-Alanine <-> H2O + NAD + 3-Aminopropanal in the cytosol. 3-aminopropanal:NAD+ oxidoreductase (EC 1.2.1.3), encoded by APHX01000023_1_130 or APHX01000023_1_75. KEGG R00904; MetaNetX MNXR95748.
- H2O + NAD + 4-Aminobutanal -> 2 H+ + NADH + GABA in the cytosol. 4-aminobutanal:NAD+ 1-oxidoreductase (EC 1.2.1.3), encoded by APHX01000023_1_130 or APHX01000023_1_75. KEGG R02549; MetaNetX MNXR95191.
- 2 H2O + NAD + 1-Pyrroline -> 2 H+ + NADH + GABA in the cytosol. 1-pyrroline dehydrogenase (EC 1.2.1.19), encoded by APHX01000023_1_130 or APHX01000023_1_75. MetaNetX MNXR114986.

Genes: APHX01000023_1_130, APHX01000023_1_75